One subsystem of Gut microbiome atlas model msp_1144c, a genome-scale metabolic model of Bacteroidales bacterium M7 (metagenomic species pangenome msp_1144c): 3 reactions.
The model file names no subsystems; reactions are grouped by the subsystem or pathway that their identifiers have in BiGG, VMH, KEGG or MetaCyc, so a group may be only a fragment of its pathway.

1. alcophosphamide:NAD+ oxidoreductase, EC 1.1.1.1
   NADH + H+ + Aldophosphamide <-> NAD + Alcophosphamide  (cytosol)

2. 2-phenyl-1,3-propanediol monocarbamate:NAD+ oxidoreductase, EC 1.1.1.1
   NADH + H+ + 3-Carbamoyl-2-phenylpropionaldehyde -> NAD + 2-Phenyl-1,3-propanediol monocarbamate  (cytosol)

3. 4-hydroxy-5-phenyltetrahydro-1,3-oxazin-2-one:NAD+ oxidoreductase, EC 1.1.1.1
   NADH + H+ + 5-Phenyl-1,3-oxazinane-2,4-dione -> NAD + 4-Hydroxy-5-phenyltetrahydro-1,3-oxazin-2-one  (cytosol)

Subsystem: Drug metabolism - cytochrome P450